AGORA 1.03 Bacillus cereus G9842: Nucleotide interconversion
Organism: Bacillus cereus G9842
73 reactions and 45 genes.

1. 2,3-Cyclic UMP 3-nucleotidohydrolase (23PDE2)
   2,3-cyclic UMP(1-) + H2O -> 3-UMP(2-) + H+  (cytosol)
   Genes: 6666666.58845.peg.4156 or 6666666.58845.peg.3651 or 6666666.58845.peg.2627

2. 2,3-Cyclic CMP 3-nucleotidohydrolase (23PDE4)
   2,3-Cyclic CMP + H2O -> 3-cmp + H+  (cytosol)
   Genes: 6666666.58845.peg.4156 or 6666666.58845.peg.3651 or 6666666.58845.peg.2627

3. 2,3-Cyclic AMP 3-nucleotidohydrolase (23PDE7)
   2,3-Cyclic AMP + H2O -> 3-AMP(2-) + H+  (cytosol)
   Genes: 6666666.58845.peg.4156 or 6666666.58845.peg.3651 or 6666666.58845.peg.2627

4. 2,3-Cyclic GMP 3-nucleotidohydrolase (23PDE9)
   2,3-Cyclic GMP + H2O -> 3-GMP + H+  (cytosol)
   Genes: 6666666.58845.peg.4156 or 6666666.58845.peg.3651 or 6666666.58845.peg.2627

5. Adenylate Kinase (ADK1), EC 2.7.4.3
   AMP + ATP <-> 2 ADP  (cytosol)
   Genes: 6666666.58845.peg.128

6. Adentylate Kinase (GTP) (ADK3), EC 2.7.4.10, 2.7.4.4
   AMP + GTP <-> ADP + GDP  (cytosol)
   Genes: 6666666.58845.peg.128

7. Adenylate Cyclase (ADNCYC), EC 4.6.1.1
   ATP -> 3,5-cyclic AMP(1-) + Diphosphate  (cytosol)
   Genes: 6666666.58845.peg.1105

8. ADPribose Diphosphatase (ADPRDP), EC 3.6.1.13
   ADPribose + H2O -> AMP + 2 H+ + alpha-D-Ribose 5-phosphate  (cytosol)
   Genes: 6666666.58845.peg.4127

9. Adenylyl-Selenate Kinase (ADSELK), EC 2.7.1.25
   Adenylylselenate + ATP -> 3-Phosphoadenylylselenate + ADP + H+  (cytosol)
   Genes: 6666666.58845.peg.1325

10. 3, 5-Bisphosphate Nucleotidase (BPNT), EC 3.1.3.7, 3.1.3.97
   H2O + adenosine 3,5-bismonophosphate(4-) -> AMP + phosphate  (cytosol)

11. ATPcytidine 5-Phosphotransferase (CYTDK1), EC 2.7.1.213, 2.7.1.48
   ATP + Cytidine -> ADP + CMP + H+  (cytosol)
   Genes: (6666666.58845.peg.2992 or 6666666.58845.peg.2943) or 6666666.58845.peg.4422

12. cytidine kinase (GTP) (CYTDK2), EC 2.7.1.213, 2.7.1.48
   Cytidine + GTP -> CMP + GDP + H+  (cytosol)
   Genes: (6666666.58845.peg.2992 or 6666666.58845.peg.2943) or 6666666.58845.peg.4422

13. Cytidylate Kinase (CMP) (CYTK1), EC 2.7.4.14, 2.7.4.25
   ATP + CMP <-> ADP + CDP  (cytosol)
   Genes: 6666666.58845.peg.1399

14. adenylate kinase (CTP) (ADK5)
   AMP + CTP <-> ADP + CDP  (cytosol)
   Genes: 6666666.58845.peg.128

15. Nucleoside-Diphosphate Kinase (ATP:CDP) (NDPK3), EC 2.7.4.6
   ATP + CDP <-> ADP + CTP  (cytosol)
   Genes: 6666666.58845.peg.1417

16. ribonucleoside-triphosphate reductase (CTP) (RNTR3), EC 1.17.4.2
   CTP + Reduced thioredoxin -> dCTP + H2O + Oxidized thioredoxin  (cytosol)
   Genes: 6666666.58845.peg.3565

17. adenylate kinase (dCTP) (ADK8)
   AMP + dCTP <-> ADP + dCDP  (cytosol)
   Genes: 6666666.58845.peg.128

18. Cytidylate Kinase (dCMP) (CYTK2), EC 2.7.4.13, 2.7.4.14, 2.7.4.25
   ATP + dCMP <-> ADP + dCDP  (cytosol)
   Genes: 6666666.58845.peg.1399

19. Nucleoside-Diphosphate Kinase (ATP:dCDP) (NDPK7), EC 2.7.4.6
   ATP + dCDP <-> ADP + dCTP  (cytosol)
   Genes: 6666666.58845.peg.1417

20. Ribonucleoside-Diphosphate Reductase (CDP) (RNDR3), EC 1.17.4.1
   CDP + Reduced thioredoxin -> dCDP + H2O + Oxidized thioredoxin  (cytosol)
   Genes: 6666666.58845.peg.1255 and 6666666.58845.peg.1254 and 6666666.58845.peg.1256

21. Deoxyuridine Kinase (ATP:Deoxyuridine) (DURIK1), EC 2.7.1.145, 2.7.1.21
   ATP + Deoxyuridine -> ADP + dUMP + H+  (cytosol)
   Genes: 6666666.58845.peg.5337

22. Thymidylate Synthase (TMDS), EC 2.1.1.45
   dUMP + 5,10-Methylenetetrahydrofolate -> 7,8-Dihydrofolate + dTMP  (cytosol)
   Genes: 6666666.58845.peg.2078

23. DTMP Kinase (DTMPK), EC 2.7.4.12, 2.7.4.13, 2.7.4.9
   ATP + dTMP -> ADP + dTDP  (cytosol)
   Genes: 6666666.58845.peg.27

24. adenylate kinase (dTTP) (ADK10)
   AMP + dTTP <-> ADP + dTDP  (cytosol)
   Genes: 6666666.58845.peg.128

25. Nucleoside-Diphosphate Kinase (ATP:dTDP) (NDPK4), EC 2.7.4.6
   ATP + dTDP <-> ADP + dTTP  (cytosol)
   Genes: 6666666.58845.peg.1417

26. ATP:dUMP Phosphotransferase (URIDK3)
   ATP + dUMP <-> ADP + dUDP  (cytosol)
   Genes: 6666666.58845.peg.1653 or 6666666.58845.peg.3848

27. adenylate kinase (dUTP) (ADK11)
   AMP + dUTP <-> ADP + dUDP  (cytosol)
   Genes: 6666666.58845.peg.128

28. Nucleoside-Diphosphate Kinase (ATP:dUDP) (NDPK6), EC 2.7.4.6
   ATP + dUDP <-> ADP + dUTP  (cytosol)
   Genes: 6666666.58845.peg.1417

29. Deoxyuridine Phosphorylase (DURIPP), EC 2.4.2.1, 2.4.2.2, 2.4.2.3
   Deoxyuridine + phosphate <-> 2-Deoxy-D-ribose 1-phosphate + uracil  (cytosol)
   Genes: (6666666.58845.peg.4118 or 6666666.58845.peg.1735) or (6666666.58845.peg.4956 or 6666666.58845.peg.1364 or 6666666.58845.peg.4119)

30. Inosine hydrolase (INSH), EC 3.2.2.1, 3.2.2.2, 3.2.2.8
   H2O + Inosine -> Hypoxanthine + D-ribose  (cytosol)
   Genes: 6666666.58845.peg.2215 or 6666666.58845.peg.5134 or 6666666.58845.peg.3511 or 6666666.58845.peg.2565 or 6666666.58845.peg.3004

31. Nucleoside-Diphosphate Kinase (ATP:GDP) (NDPK1), EC 2.7.4.6
   ATP + GDP <-> ADP + GTP  (cytosol)
   Genes: 6666666.58845.peg.1417

32. Nucleoside-Diphosphate Kinase (ATP:UDP) (NDPK2), EC 2.7.4.6
   ATP + UDP <-> ADP + UTP  (cytosol)
   Genes: 6666666.58845.peg.1417

33. CTP Synthase (NH3) (CTPS1), EC 6.3.4.2
   ATP + Ammonium + UTP -> ADP + CTP + 2 H+ + phosphate  (cytosol)
   Genes: 6666666.58845.peg.5345

34. UTPcytidine 5-phosphotransferase (CYTDK4)
   Cytidine + UTP -> CMP + H+ + UDP  (cytosol)
   Genes: (6666666.58845.peg.2992 or 6666666.58845.peg.2943) or 6666666.58845.peg.4422

35. ribonucleoside-triphosphate reductase (UTP) (RNTR4), EC 1.17.4.2
   Reduced thioredoxin + UTP -> dUTP + H2O + Oxidized thioredoxin  (cytosol)
   Genes: 6666666.58845.peg.3565

36. Uridine triphosphate:AMP phosphotransferase (UTPATPT)
   AMP + UTP <-> ADP + UDP  (cytosol)
   Genes: 6666666.58845.peg.128

37. 5-Nucleotidase (AMP) (NTD7), EC 3.1.3.5
   AMP + H2O -> Adenosine + phosphate  (cytosol)
   Genes: 6666666.58845.peg.3083 or 6666666.58845.peg.4133

38. Purine-Nucleoside Phosphorylase (Adenosine) (PUNP1), EC 2.4.2.1
   Adenosine + phosphate <-> Adenine + alpha-D-Ribose 1-phosphate  (cytosol)
   Genes: 6666666.58845.peg.4956 or 6666666.58845.peg.1364 or 6666666.58845.peg.4119

39. adenine deaminase (ADD), EC 3.5.4.2
   Adenine + H2O + H+ -> Hypoxanthine + Ammonium  (cytosol)
   Genes: 6666666.58845.peg.2958

40. Purine-Nucleoside Phosphorylase (Xanthosine) (PUNP7), EC 2.4.2.-, 2.4.2.1
   phosphate + xanthosine <-> alpha-D-Ribose 1-phosphate + Xanthine  (cytosol)
   Genes: 6666666.58845.peg.4956 or 6666666.58845.peg.1364 or 6666666.58845.peg.4119

41. Ribonucleoside-Diphosphate Reductase (ADP) (RNDR1), EC 1.17.4.1
   ADP + Reduced thioredoxin -> dADP + H2O + Oxidized thioredoxin  (cytosol)
   Genes: 6666666.58845.peg.1255 and 6666666.58845.peg.1254 and 6666666.58845.peg.1256

42. adenylate kinase (dATP) (ADK7)
   AMP + dATP <-> ADP + dADP  (cytosol)
   Genes: 6666666.58845.peg.128

43. guanylate kinase (GMPdATP) (GK2), EC 2.7.4.8
   dATP + GMP <-> dADP + GDP  (cytosol)
   Genes: 6666666.58845.peg.3894

44. Nucleoside-Diphosphate Kinase (ATP:dADP) (NDPK8), EC 2.7.4.6
   ATP + dADP <-> ADP + dATP  (cytosol)
   Genes: 6666666.58845.peg.1417

45. ATP:AMP Phosphotransferase Ec:2.7.4.11 (r0345)
   ATP + dAMP(2-) <-> ADP + dADP  (cytosol)
   Genes: 6666666.58845.peg.128

46. Ribonucleoside-Diphosphate Reductase (GDP) (RNDR2), EC 1.17.4.1
   GDP + Reduced thioredoxin -> dGDP + H2O + Oxidized thioredoxin  (cytosol)
   Genes: 6666666.58845.peg.1255 and 6666666.58845.peg.1254 and 6666666.58845.peg.1256

47. adenylate kinase (dGTP) (ADK9)
   AMP + dGTP <-> ADP + dGDP  (cytosol)
   Genes: 6666666.58845.peg.128

48. Deoxyguanylate Kinase (dGMP:ATP) (DGK1), EC 2.7.4.12, 2.7.4.13, 2.7.4.8
   ATP + dGMP <-> ADP + dGDP  (cytosol)
   Genes: 6666666.58845.peg.3894

49. Nucleoside-Diphosphate Kinase (ATP:dGDP) (NDPK5), EC 2.7.4.6
   ATP + dGDP <-> ADP + dGTP  (cytosol)
   Genes: 6666666.58845.peg.1417

50. Nucleoside triphosphate tripolyhydrolase (NTPTP1), EC 3.1.5.1
   dGTP + H2O -> Deoxyguanosine + triphosphate(5-)  (cytosol)
   Genes: 6666666.58845.peg.1021 or 6666666.58845.peg.2740

51. ATP:Deoxyguanosine 5-Phosphotransferase (r0456)
   ATP + Deoxyguanosine -> ADP + dGMP + H+  (cytosol)
   Genes: (6666666.58845.peg.16 or 6666666.58845.peg.15) and (6666666.58845.peg.16 or 6666666.58845.peg.15)

52. 5-Nucleotidase (dGMP) (NTD8), EC 3.1.3.5, 3.1.3.89
   dGMP + H2O -> Deoxyguanosine + phosphate  (cytosol)
   Genes: 6666666.58845.peg.3083 or 6666666.58845.peg.4133

53. adenylate kinase (Inorganic triphosphate) (ADK2), EC 2.7.4.3
   AMP + triphosphate(5-) <-> ADP + Diphosphate  (cytosol)
   Genes: 6666666.58845.peg.128

54. Ribonucleoside-Diphosphate Reductase (UDP) (RNDR4), EC 1.17.4.1
   Reduced thioredoxin + UDP -> dUDP + H2O + Oxidized thioredoxin  (cytosol)
   Genes: 6666666.58845.peg.1255 and 6666666.58845.peg.1254 and 6666666.58845.peg.1256

55. ribonucleoside-triphosphate reductase (ATP) (RNTR1), EC 1.17.4.2
   ATP + Reduced thioredoxin -> dATP + H2O + Oxidized thioredoxin  (cytosol)
   Genes: 6666666.58845.peg.3565

56. ribonucleoside-triphosphate reductase (GTP) (RNTR2), EC 1.17.4.2
   GTP + Reduced thioredoxin -> dGTP + H2O + Oxidized thioredoxin  (cytosol)
   Genes: 6666666.58845.peg.3565

57. Sulfate Adenylyltransferase (SADT), EC 2.7.7.4
   ATP + H+ + sulfate -> 5-adenylyl sulfate(2-) + Diphosphate  (cytosol)
   Genes: 6666666.58845.peg.1324

58. Adenylyl-Sulfate Kinase (ADSK), EC 2.7.1.25
   5-adenylyl sulfate(2-) + ATP -> ADP + H+ + Phosphoadenosine phosphosulfate  (cytosol)
   Genes: 6666666.58845.peg.1325

59. Thymidine Kinase (ATP:Thymidine) (TMDK1), EC 2.7.1.145, 2.7.1.21
   ATP + Thymidine -> ADP + dTMP + H+  (cytosol)
   Genes: 6666666.58845.peg.5337

60. UMP Kinase (UMPK), EC 2.7.4.14, 2.7.4.22, 2.7.4.4
   ATP + UMP <-> ADP + UDP  (cytosol)
   Genes: 6666666.58845.peg.1653 or 6666666.58845.peg.3848

61. Adenylosuccinate Synthase (ADSS), EC 6.3.4.4
   L-aspartate(1-) + GTP + IMP -> N6-(1,2-Dicarboxyethyl)-AMP + GDP + 2 H+ + phosphate  (cytosol)
   Genes: 6666666.58845.peg.5489

62. ITPcytidine 5-phosphotransferase (CYTDK3)
   Cytidine + ITP(3-) -> CMP + H+ + IDP(3-)  (cytosol)
   Genes: 6666666.58845.peg.1399

63. Nucleoside-Diphosphate Kinase (ATP:IDP) (NDPK9), EC 2.7.4.6
   ATP + IDP(3-) <-> ADP + ITP(3-)  (cytosol)
   Genes: 6666666.58845.peg.1417

64. Deoxyadenosine Kinase (DADNK), EC 2.7.1.145, 2.7.1.74, 2.7.1.76
   ATP + 2-deoxyadenosine -> ADP + dAMP(2-) + H+  (cytosol)
   Genes: (6666666.58845.peg.16 or 6666666.58845.peg.15) and (6666666.58845.peg.16 or 6666666.58845.peg.15)

65. 5-Nucleotidase (dAMP) (NTD6), EC 3.1.3.5, 3.1.3.89
   dAMP(2-) + H2O -> 2-deoxyadenosine + phosphate  (cytosol)
   Genes: 6666666.58845.peg.3083 or 6666666.58845.peg.4133

66. Guanylate Kinase (GMP:ATP) (GK1), EC 2.7.4.8
   ATP + GMP <-> ADP + GDP  (cytosol)
   Genes: 6666666.58845.peg.3894

67. GMP Reductase (GMPR), EC 1.7.1.7
   GMP + 2 H+ + NADPH -> IMP + NADP+ + Ammonium  (cytosol)
   Genes: 6666666.58845.peg.5465

68. IMP Dehydrogenase (IMPD), EC 1.1.1.205
   H2O + IMP + NAD+ -> H+ + NADH + Xanthosine 5-phosphate  (cytosol)
   Genes: 6666666.58845.peg.9

69. GMP Synthase (GMPS2), EC 6.3.5.2
   ATP + L-glutamine + H2O + Xanthosine 5-phosphate -> AMP + L-glutamate(1-) + GMP + 2 H+ + Diphosphate  (cytosol)
   Genes: 6666666.58845.peg.242

70. 5-Nucleotidase (GMP) (NTD9), EC 3.1.3.5
   GMP + H2O -> Guanosine + phosphate  (cytosol)
   Genes: 6666666.58845.peg.3083 or 6666666.58845.peg.4133

71. Guanosine ribohydrolase (GNNUC), EC 3.2.2.1, 3.2.2.8
   Guanosine + H2O -> Guanine + D-ribose  (cytosol)
   Genes: 6666666.58845.peg.2215 or 6666666.58845.peg.5134 or 6666666.58845.peg.3511 or 6666666.58845.peg.2565 or 6666666.58845.peg.3004

72. 5-Nucleotidase (XMP) (NTD10), EC 3.1.3.5
   H2O + Xanthosine 5-phosphate -> phosphate + xanthosine  (cytosol)
   Genes: 6666666.58845.peg.3083 or 6666666.58845.peg.4133

73. Xanthosine hydrolase (XTSNH), EC 3.2.2.1
   H2O + xanthosine -> D-ribose + Xanthine  (cytosol)
   Genes: 6666666.58845.peg.2215 or 6666666.58845.peg.5134 or 6666666.58845.peg.3511 or 6666666.58845.peg.2565 or 6666666.58845.peg.3004

Genes: 6666666.58845.peg.4156, 6666666.58845.peg.3651, 6666666.58845.peg.2627, 6666666.58845.peg.2958, 6666666.58845.peg.128, 6666666.58845.peg.1105, 6666666.58845.peg.4127, 6666666.58845.peg.1325, 6666666.58845.peg.5489, 6666666.58845.peg.5345, 6666666.58845.peg.2992, 6666666.58845.peg.2943, 6666666.58845.peg.4422, 6666666.58845.peg.1399, 6666666.58845.peg.16, 6666666.58845.peg.15, 6666666.58845.peg.3894, 6666666.58845.peg.27, 6666666.58845.peg.5337, 6666666.58845.peg.4118, 6666666.58845.peg.1735, 6666666.58845.peg.4956, 6666666.58845.peg.1364, 6666666.58845.peg.4119, 6666666.58845.peg.5465, 6666666.58845.peg.242, 6666666.58845.peg.2215, 6666666.58845.peg.5134, 6666666.58845.peg.3511, 6666666.58845.peg.2565, 6666666.58845.peg.3004, 6666666.58845.peg.9, 6666666.58845.peg.1417, 6666666.58845.peg.3083, 6666666.58845.peg.4133, 6666666.58845.peg.1021, 6666666.58845.peg.2740, 6666666.58845.peg.1255, 6666666.58845.peg.1254, 6666666.58845.peg.1256, 6666666.58845.peg.3565, 6666666.58845.peg.1324, 6666666.58845.peg.2078, 6666666.58845.peg.1653, 6666666.58845.peg.3848